Tryptophan metabolism - Staphylococcus aureus subsp. aureus N315 (MRSA/VSSA)
KEGG pathway sau00380
Organism: Staphylococcus aureus subsp. aureus N315 (MRSA/VSSA) (Prokaryotes > Bacteria > Bacilli > Staphylococcus)
The steps and any description are KEGG's general ones. This genome's genes are matched to them by orthology.
Class: Metabolism > Amino acid metabolism

[Reactions]
  3-Hydroxyanthranilate => Cinnavalininate. 2 3-Hydroxyanthranilate + 4 Oxygen <=> Cinnavalininate + 2 Superoxide + 2 Hydrogen peroxide + 2 H+ (R02670, EC 1.11.1.6). Catalysed by catalase: katA (SA1170).
  Indole-3-acetaldehyde => Indole-3-acetate. Indole-3-acetaldehyde + NAD+ + H2O <=> Indole-3-acetate + NADH + H+ (R02678, EC 1.2.1.3). Catalysed by aldehyde dehydrogenase (NAD+): aldA (SA0162), ORFID:SA1924 (SA1924).
  2-Oxoadipate => Glutaryl-CoA. 2-Oxoadipate + CoA + NAD+ <=> Glutaryl-CoA + CO2 + NADH + H+ (R01933, EC 1.2.1.-). Catalysed by dihydrolipoyl dehydrogenase: pdhD (SA0946), SA1349; 2-oxoglutarate dehydrogenase E2 component (dihydrolipoamide succinyltransferase): odhB (SA1244).
  Glutaryl-CoA => Crotonoyl-CoA. Glutaryl-CoA + Electron-transferring flavoprotein <=> Crotonoyl-CoA + Reduced electron-transferring flavoprotein + CO2 (R02488, EC 1.3.8.6). Catalysed by glutaryl-CoA dehydrogenase: ORFID:SA0225 (SA0225).
  Acetoacetyl-CoA => Acetyl-CoA. 2 Acetyl-CoA <=> CoA + Acetoacetyl-CoA (R00238, EC 2.3.1.9). Catalysed by acetyl-CoA C-acetyltransferase: ORFID:SA0342 (SA0342), vraB (SA0534).
  5-Hydroxyindoleacetaldehyde => 5-Hydroxyindoleacetate. 5-Hydroxyindoleacetaldehyde + NAD+ + H2O <=> 5-Hydroxyindoleacetate + H+ + NADH (R04903, EC 1.2.1.3). Catalysed by aldehyde dehydrogenase (NAD+): aldA, ORFID:SA1924.
